AGORA2 Escherichia coli P02997067 6, a genome-scale metabolic model of Escherichia coli P02997067 6: subsystems with one or two reactions

Carbon fixation pathways in prokaryotes
- 3-hydroxypropanoyl-CoA(4-) <-> H2O + acryloyl-CoA(4-) in the cytosol. 3-Hydroxypropionyl-CoA hydro-lyase, encoded by ECP029970676_RS16470 or ECP029970676_RS00340.

Benzoate degradation
- CoA + 3-Oxoadipyl-CoA -> Acetyl-CoA + Succinyl-CoA in the cytosol. 3-oxoadipyl-CoA thiolase (EC 2.3.1.174), no gene assigned.

Aminobenzoate degradation
- 4-nitrophenyl phosphate(2-) + H2O -> H+ + phosphate + 4-Hydroxynitrobenzene, p-Nitrophenol in the cytosol. 4-Nitrophenyl phosphate phosphohydrolase (EC 3.1.3.1, 3.1.3.2, 3.1.3.41), encoded by ECP029970676_RS04320.
- Benzamide + H2O -> benzoate + Ammonium in the cytosol. Acylamide aminohydrolase (EC 3.5.1.4), encoded by ECP029970676_RS03560.

Beta-alanine metabolism
- 4-Aminobutanal + H2O + NAD+ -> 4-Aminobutanoate + 2 H+ + NADH in the cytosol. Aminobutyraldehyde Dehydrogenase (EC 1.2.1.-, 1.2.1.19, 1.2.1.3), encoded by ECP029970676_RS13145.
- L-aspartate + H+ -> beta-alanine + CO2 in the cytosol. Aspartate 1-Decarboxylase (EC 4.1.1.11, 4.1.1.15), encoded by 1116131.3.555.peg.

Transport, extracellular
- Benzamide [extracellular space] <-> Benzamide [periplasm]. Benzamide diffusion extracellular to periplasm, no gene assigned.

Biosynthesis of siderophore group nonribosomal peptides
- H2O + Isochorismate -> 2,3-Dihydro-2,3-dihydroxybenzoate + Pyruvate in the cytosol. isochorismatase (EC 3.3.2.1), encoded by ECP029970676_RS05335.
- 2,3-Dihydro-2,3-dihydroxybenzoate + NAD+ <-> 2,3-Dihydroxybenzoate + H+ + NADH in the cytosol. 2,3-dihydro-2,3-dihydroxybenzoate dehydrogenase (EC 1.3.1.28), encoded by ECP029970676_RS05340.

Nucleotide sugar metabolism
- dTTP + D-Glucose 1-phosphate + H+ -> dTDP-glucose(2-) + Diphosphate in the cytosol. Glucose-1-Phosphate Thymidylyltransferase (EC 2.7.7.24), encoded by ECP029970676_RS14660 or ECP029970676_RS04225 or ECP029970676_RS14635 or ECP029970676_RS24305.
- dTDP-glucose(2-) -> dTDP-4-dehydro-6-deoxy-alpha-D-glucose(2-) + H2O in the cytosol. DTDPglucose 4, 6-Dehydratase (EC 4.2.1.46), encoded by ECP029970676_RS14645 or ECP029970676_RS14670 or ECP029970676_RS24300 or ECP029970676_RS14585.

Heparan sulfate degradation
- H2O + Lactulose -> D-Fructose + D-Galactose in the cytosol. B-galactosidase (Lactulose), encoded by 1116131.3.773_12.peg.

tRNA Charging
- L-Glutamyl-tRNA(Glu) + H+ + NADPH -> L-Glutamate 1-semialdehyde + NADP+ + tRNA (Glu) in the cytosol. glutamyl-tRNA reductase (EC 1.2.1.70), encoded by ECP029970676_RS09775.
- ATP + L-glutamate + tRNA (Glu) -> AMP + L-Glutamyl-tRNA(Glu) + Diphosphate in the cytosol. Glutamyl-tRNA synthetase (EC 6.1.1.17), encoded by ECP029970676_RS16705.

Miscellaneous
- CO2 + H2O <-> H+ + Bicarbonate in the cytosol. Carboxylic Acid Dissociation (EC 4.2.1.1), encoded by ECP029970676_RS02935 or ECP029970676_RS04085.

Squalene and cholesterol synthesis
- Isopentenyl diphosphate <-> Dimethylallyl diphosphate in the cytosol. Isopentenyl-Diphosphate D-Isomerase (EC 5.3.3.2), encoded by ECP029970676_RS19425.

Oxidative phosphorylation
- H2O + Diphosphate -> H+ + 2 phosphate in the cytosol. Inorganic Diphosphatase (EC 3.6.1.1), encoded by ECP029970676_RS26800.

Selenoamino acid metabolism
- ATP + H2O + Selenide -> AMP + phosphate + Selenophosphate in the cytosol. Selenophosphate Synthase (EC 2.7.9.3), encoded by ECP029970676_RS12935.

Naphthalene degradation
- Naphthyl-2-methyl-succinic acid + Succinyl-CoA <-> Naphthyl-2-methyl-succinyl-CoA + Succinate in the cytosol. Acetyl-CoA:acetoacetyl-CoA transferase, alpha subunit (EC 2.8.3.8) (EC 2.8.3.-), encoded by ECP029970676_RS12555 and ECP029970676_RS12555.